peptidoglycan recycling II in an organism or community that the file does not name
Subsystem of output_orthofinder_from_ec042 (PaulineGHG/aucomana), a genome-scale metabolic model of an organism or community that the file does not name. It holds 5 reactions and 8 genes.

- GlcNAc-1,6-anhMurNAc-L-Ala-γ-D-Glu-DAP-D-Ala + H2O → N-acetyl-β-D-glucosamine-1,6-anhydro-N-acetyl-β-D-muramate + L-alanyl-γ-D-glutamyl-meso-2,6-diaminopimeloyl-D-alanine in the cytosol. probable N-acetylmuramoyl-L-alanine amidase, encoded by (SF2488) or (SF2828) or (SF0107) or (SF4324).
- N-acetyl-β-D-glucosamine-1,6-anhydro-N-acetyl-β-D-muramate + H2O → N-acetyl-β-D-glucosamine + 1,6-anhydro-N-acetyl-β-muramate in the cytosol. Beta-hexosaminidase, encoded by SF1111.
- 1,6-anhydro-N-acetyl-β-muramate + ATP + H2O → H+ + N-acetyl-D-muramate 6-phosphate + ADP in the cytosol. anhydro-N-acetylmuramic acid kinase, encoded by SF1667.
- L-alanyl-γ-D-glutamyl-meso-2,6-diaminopimeloyl-D-alanine + H2O → L-alanyl-γ-D-glutamyl-meso-diaminopimelate + D-alanine in the cytosol. muramoyltetrapeptide carboxypeptidase, encoded by SF1182.
- UDP-N-acetyl-α-D-muramate + L-alanyl-γ-D-glutamyl-meso-diaminopimelate + ATP → H+ + UDP-N-acetyl-α-D-muramoyl-L-alanyl-γ-D-glutamyl-meso-2,6-diaminopimelate + ADP + phosphate in the cytosol. murein peptide ligase, encoded by SF4257.